AGORA2 Streptococcus pneumoniae GA16242: Pentose and glucuronate interconversions
Organism: Streptococcus pneumoniae GA16242
6 reactions and 4 genes.

1. L-arabinitol:NADP oxidoreductase, EC 1.1.1.21
   L-arabinitol + NADP+ <=> L-arabinose + H+ + NADPH  (cytosol)
   Genes: SPAR39_RS09830

2. L-arabinose isomerase, EC 5.3.1.4
   L-arabinose <=> L-Ribulose  (cytosol)

3. 2-dehydro-3-deoxygluconokinase, EC 2.7.1.178, 2.7.1.45
   2-Dehydro-3-deoxy-D-gluconate + ATP => 2-Dehydro-3-deoxy-D-gluconate 6-phosphate + ADP + H+  (cytosol)
   Genes: SPAR39_RS04685

4. L-ribulose-5-phosphate 3-epimerase, EC 5.1.3.22, 5.-.-.-
   L-Ribulose 5-phosphate <=> L-Xylulose 5-phosphate  (cytosol)
   Genes: 760780.3.1901_38.peg

5. L-ribulose-phosphate 4-epimerase, EC 5.1.3.4
   L-Ribulose 5-phosphate <=> D-xylulose 5-phosphate(2-)  (cytosol)
   Genes: SPAR39_RS12590

6. xylose isomerase, EC 5.3.1.5
   aldehydo-D-xylose <=> D-xylulose  (cytosol)